MetaCyc:pyrimidine deoxyribonucleotides de novo biosynthesis I in an organism or community that the file does not name
Subsystem of Model Exported from COBRA Toolbox (emilpaulitz/PCM), a genome-scale metabolic model of an organism or community that the file does not name. It holds 5 reactions and 3 genes.

1. ATP:dCDP phosphotransferase (R02326), EC 2.7.4.6
   Adenosine 5-triphosphate + H+, proton + dCDP <-> Adenosine 5-diphosphate + dCTP  (chloroplast)
   Genes: At4g11010 or At4g23900 or At5g63310
   Rhea 27678, 27679; KEGG R02326; MetaNetX MNXR101939

2. ATP:dTDP phosphotransferase (R02093), EC 2.7.4.6
   Adenosine 5-triphosphate + H+, proton + dTDP <-> Adenosine 5-diphosphate + dTTP  (chloroplast)
   Genes: At4g11010 or At4g23900 or At5g63310
   Rhea 27682, 27683; KEGG R02093; MetaNetX MNXR101937

3. ATP:dUDP phosphotransferase (R02331), EC 2.7.4.6
   Adenosine 5-triphosphate + dUDP <-> Adenosine 5-diphosphate + dUTP  (chloroplast)
   Genes: At4g11010 or At4g23900 or At5g63310
   Rhea 28582, 28583; KEGG R02331; MetaNetX MNXR101938

4. dUTP nucleotidohydrolase (R02100), EC 3.6.1.23
   H2O, water + H+, proton + dUTP -> Diphosphate, Pyrophosphate + dUMP  (chloroplast)
   Rhea 10248, 10249; KEGG R02100; MetaNetX MNXR97822
   Note: Evidence and GPR from Uniprot or BRENDA

5. ATP:dTMP phosphotransferase (R02094), EC 2.7.4.12, 2.7.4.9
   Adenosine 5-triphosphate + H+, proton + dTMP -> Adenosine 5-diphosphate + dTDP  (chloroplast)
   Rhea 13517, 13518; KEGG R02094; MetaNetX MNXR97804
   Note: Imported from aragem model, gpr from Uniprot